Fischerella-sp-NIES-3754 (paromita98/RECONSTRUCTION-OF-GENOME-SCALE-METABOLIC-MODEL): TCA cycle VII (acetate-producers)
Organism: an organism or community that the file does not name
26 reactions and 5 genes.

1. (S)-Malate:oxygen oxidoreductase (rxn00264_c0), EC 1.1.5.4, 1.1.3.3
   O2 + L-Malate => H2O2 + Oxaloacetate  (cytosol)

2. acetyl-CoA:oxaloacetate C-acetyltransferase (thioester-hydrolysing) (rxn00256_c0), EC 2.3.3.3, 2.3.3.16, 2.3.3.1, 4.1.3.7
   H2O + Acetyl-CoA + Oxaloacetate => H+ + CoA + Citrate  (cytosol)
   Genes: NZ_AP017305_1_3437425_3436340

3. citrate hydroxymutase (rxn00973_c0), EC 4.2.1.3, 4.2.1.4
   Citrate <=> Isocitrate  (cytosol)
   Genes: NZ_AP017305_1_3653534_3656254

4. Isocitrate:NADP+ oxidoreductase (decarboxylating) (rxn00198_c0), EC 1.1.1.42
   NADP + Isocitrate => CO2 + 2-Oxoglutarate + NADPH  (cytosol)
   Genes: NZ_AP017305_1_4378987_4380390

5. Isocitrate:NADP+ oxidoreductase (decarboxylating) (rxn01387_c0), EC 1.1.1.42
   NADP + Isocitrate <=> H+ + NADPH + Oxalosuccinate  (cytosol)
   Genes: NZ_AP017305_1_4378987_4380390

6. oxalosuccinate carboxy-lyase (2-oxoglutarate-forming) (rxn00199_c0), EC 1.1.1.42
   H+ + Oxalosuccinate => CO2 + 2-Oxoglutarate  (cytosol)
   Genes: NZ_AP017305_1_4378987_4380390

7. Isocitrate:NADP+ oxidoreductase (rxn15278_c0), EC 1.1.1.42
   NADP + D-threo-Isocitric acid <=> H+ + NADPH + Oxalosuccinate  (cytosol)
   Genes: NZ_AP017305_1_4378987_4380390

8. Isocitrate:NADP+ oxidoreductase (rxn15279_c0), EC 1.1.1.42
   NADP + D-erythro-Isocitric acid <=> H+ + NADPH + Oxalosuccinate  (cytosol)
   Genes: NZ_AP017305_1_4378987_4380390

9. isocitrate hydro-lyase (cis-aconitate-forming) (rxn01388_c0), EC 4.2.1.3, 4.2.1.4
   Isocitrate <=> H2O + cis-Aconitate  (cytosol)
   Genes: NZ_AP017305_1_3653534_3656254

10. citrate hydro-lyase (cis-aconitate-forming) (rxn00974_c0), EC 4.2.1.3, 4.2.1.4
   Citrate <=> H2O + cis-Aconitate  (cytosol)
   Genes: NZ_AP017305_1_3653534_3656254

11. isocitrate hydro-lyase (cis-aconitate-forming) (rxn15280_c0), EC 4.2.1.3, 4.2.1.4
   D-threo-Isocitric acid <=> H2O + cis-Aconitate  (cytosol)
   Genes: NZ_AP017305_1_3653534_3656254

12. isocitrate hydro-lyase (cis-aconitate-forming) (rxn15281_c0), EC 4.2.1.3, 4.2.1.4
   D-erythro-Isocitric acid <=> H2O + cis-Aconitate  (cytosol)
   Genes: NZ_AP017305_1_3653534_3656254

13. citrate hydroxymutase (rxn15171_c0), EC 4.2.1.3, 4.2.1.4
   Citrate <=> D-threo-Isocitric acid  (cytosol)
   Genes: NZ_AP017305_1_3653534_3656254

14. Isocitrate:NADP+ oxidoreductase (decarboxylating) (rxn15022_c0), EC 1.1.1.42
   NADP + D-threo-Isocitric acid => CO2 + 2-Oxoglutarate + NADPH  (cytosol)
   Genes: NZ_AP017305_1_4378987_4380390

15. citrate hydroxymutase (rxn15172_c0), EC 4.2.1.3, 4.2.1.4
   Citrate <=> D-erythro-Isocitric acid  (cytosol)
   Genes: NZ_AP017305_1_3653534_3656254

16. Isocitrate:NADP+ oxidoreductase (decarboxylating) (rxn15023_c0), EC 1.1.1.42
   NADP + D-erythro-Isocitric acid => CO2 + 2-Oxoglutarate + NADPH  (cytosol)
   Genes: NZ_AP017305_1_4378987_4380390

17. (S)-malate hydro-lyase (fumarate-forming) (rxn00799_c0), EC 4.2.1.2
   L-Malate <=> H2O + Fumarate  (cytosol)
   Genes: NZ_AP017305_1_2090462_2089098

18. fumarate reductase (rxn08527_c0), EC 1.3.5.1
   Fumarate + Menaquinol 8 => Succinate + Menaquinone 8  (cytosol)

19. fumarate reductase complex (i.e. FRD, involved in anaerobic respiration, repressed in aerobic respiration) (rxn09272_c0), EC 1.3.5.1
   Succinate + Ubiquinone-8 => Fumarate + Ubiquinol-8  (cytosol)
   Genes: NZ_AP017305_1_199129_200775

20. fumarate reductase (rxn08528_c0), EC 1.3.5.1
   Fumarate + 2-Demethylmenaquinol 8 => Succinate + 2-Demethylmenaquinone 8  (cytosol)

21. Succinic dehydrogenase (rxn09417_c0), EC 1.3.5.1
   Succinate + Ubiquinone-6 => Fumarate + Ubiquinol-6  (cytosol)
   Genes: NZ_AP017305_1_199129_200775

22. succinate dehydrogenase (menaquinol 7:0 proton) (rxn13706_c0), EC 1.3.5.1
   Fumarate [cytosol] + mql7 [extracellular space] <=> Succinate [cytosol] + Menaquinone 7 [extracellular space]

23. succinate dehydrogenase (methylmenaquinol 7: 0proton) (rxn13707_c0), EC 1.3.5.1
   Fumarate [cytosol] + methymenaquinol 7 [extracellular space] => Succinate [cytosol] + methylmenaquinone 7 [extracellular space]

24. Malate dehydrogenase (menaquinone 8 as acceptor) (rxn08901_c0), EC 1.1.5.4, 1.1.3.3
   L-Malate + Menaquinone 8 => Oxaloacetate + Menaquinol 8  (cytosol)

25. FAD-dependent malate dehydrogenase (rxn08900_c0), EC 1.1.5.4, 1.1.3.3
   L-Malate + Ubiquinone-8 => Oxaloacetate + Ubiquinol-8  (cytosol)

26. MDH4 (rxn10985_c0), EC 1.1.5.4, 1.1.3.3
   L-Malate + Menaquinone6 => Oxaloacetate + Menaquinol6  (cytosol)

Genes: NZ_AP017305_1_4378987_4380390, NZ_AP017305_1_3437425_3436340, NZ_AP017305_1_2090462_2089098, NZ_AP017305_1_3653534_3656254, NZ_AP017305_1_199129_200775